Bile acid recycling in Homo sapiens
Subsystem of blankName (QuantitativeBiology/ai-hackathon-humangem), a genome-scale metabolic model of Homo sapiens. It holds 33 reactions and 16 genes.

reaction | equation | compartment | EC | gene rule | PMID
MAR01847 | H2O + sulfoglycolithocholate => glycolithocholate + H+ + sulfate | cytosol | 3.1.6.2 | STS | 1606923, 10049998
MAR01848: Cholate:CoA ligase (AMP-forming) | ATP + cholate + CoA => AMP + choloyl-CoA + PPi | endoplasmic reticulum | 6.2.1.7 | SLC27A5 or SLC27A2 | 10749848, 10884298, 438652
MAR01875 | cholate [extracellular] + GSH [cytosol] + HCO3- [cytosol] <=> cholate [cytosol] + GSH [extracellular] + HCO3- [extracellular] | several | - | SLC7A9 or SLCO1A2 or SLCO1B3 | 11076394, 11076396, 14579113
MAR01880 | cholate [extracellular] + glutathionyl-leukotriene C4 [cytosol] + HCO3- [cytosol] <=> cholate [cytosol] + glutathionyl-leukotriene C4 [extracellular] + HCO3- [extracellular] | several | - | SLC7A9 or SLCO1A2 or SLCO1B3 | 11076394, 11076396, 14579113
MAR01881 | cholate [extracellular] + HCO3- [cytosol] + S-glutathionyl-2-4-dinitrobenzene [cytosol] <=> cholate [cytosol] + HCO3- [extracellular] + S-glutathionyl-2-4-dinitrobenzene [extracellular] | several | - | SLC7A9 or SLCO1A2 or SLCO1B3 | 11076394, 11076396, 14579113
MAR01882 | cholate [extracellular] + HCO3- [cytosol] + S-glutathionyl-ethacrynic acid [cytosol] <=> cholate [cytosol] + HCO3- [extracellular] + S-glutathionyl-ethacrynic acid [extracellular] | several | - | SLC7A9 or SLCO1A2 or SLCO1B3 | 11076394, 11076396, 14579113
MAR01876 | glycocholate [extracellular] + GSH [cytosol] + HCO3- [cytosol] <=> glycocholate [cytosol] + GSH [extracellular] + HCO3- [extracellular] | several | - | SLC7A9 or SLCO1A2 or SLCO1B3 | 11076394, 11076396, 14579113
MAR01868 | ATP [cytosol] + glycocholate [cytosol] + H2O [cytosol] => ADP [cytosol] + glycocholate [extracellular] + H+ [cytosol] + Pi [cytosol] | several | - | ABCB11 or ABCC3 or ABCC4 or SLC51A or SLC51B or ABCC11 | 12663868, 17404808, 11076396
MAR01862 | glycocholate [extracellular] + Na+ [extracellular] => glycocholate [cytosol] + Na+ [cytosol] | several | - | SLC10A1 or SLC10A2 | 15297262
MAR01883 | glutathionyl-leukotriene C4 [cytosol] + glycocholate [extracellular] + HCO3- [cytosol] <=> glutathionyl-leukotriene C4 [extracellular] + glycocholate [cytosol] + HCO3- [extracellular] | several | - | SLC7A9 or SLCO1A2 or SLCO1B3 | 11076394, 11076396, 14579113
MAR01886 | chenodiol [extracellular] + glutathionyl-leukotriene C4 [cytosol] + HCO3- [cytosol] <=> chenodiol [cytosol] + glutathionyl-leukotriene C4 [extracellular] + HCO3- [extracellular] | several | - | SLC7A9 or SLCO1A2 or SLCO1B3 | 11076394, 11076396, 14579113
MAR01853 | ATP [cytosol] + chenodiol [cytosol] + H2O [cytosol] => ADP [cytosol] + chenodiol [extracellular] + H+ [cytosol] + Pi [cytosol] | several | - | ABCC2 or ABCC1 | 14716480, 15209530, 15297262
MAR01864 | chenodiol [extracellular] + 2 Na+ [extracellular] => chenodiol [cytosol] + 2 Na+ [cytosol] | several | - | SLC10A1 or SLC10A2 | 11076396, 11819755, 17404808, 6384004
MAR01887 | chenodiol [extracellular] + HCO3- [cytosol] + S-glutathionyl-2-4-dinitrobenzene [cytosol] <=> chenodiol [cytosol] + HCO3- [extracellular] + S-glutathionyl-2-4-dinitrobenzene [extracellular] | several | - | SLC7A9 or SLCO1A2 or SLCO1B3 | 11076394, 11076396, 14579113
MAR01888 | chenodiol [extracellular] + HCO3- [cytosol] + S-glutathionyl-ethacrynic acid [cytosol] <=> chenodiol [cytosol] + HCO3- [extracellular] + S-glutathionyl-ethacrynic acid [extracellular] | several | - | SLC7A9 or SLCO1A2 or SLCO1B3 | 11076394, 11076396, 14579113
MAR01877 | GSH [cytosol] + HCO3- [cytosol] + taurocholate [extracellular] <=> GSH [extracellular] + HCO3- [extracellular] + taurocholate [cytosol] | several | - | SLC7A9 or SLCO1A2 or SLCO1B3 | 11076394, 11076396, 14579113
MAR01879 | GSH [cytosol] + HCO3- [cytosol] + taurochenodeoxycholate [extracellular] <=> GSH [extracellular] + HCO3- [extracellular] + taurochenodeoxycholate [cytosol] | several | - | SLC7A9 or SLCO1A2 or SLCO1B3 | 11076394, 11076396, 14579113
MAR01884 | glycocholate [extracellular] + HCO3- [cytosol] + S-glutathionyl-2-4-dinitrobenzene [cytosol] <=> glycocholate [cytosol] + HCO3- [extracellular] + S-glutathionyl-2-4-dinitrobenzene [extracellular] | several | - | SLC7A9 or SLCO1A2 or SLCO1B3 | 11076394, 11076396, 14579113
MAR01885 | glycocholate [extracellular] + HCO3- [cytosol] + S-glutathionyl-ethacrynic acid [cytosol] <=> glycocholate [cytosol] + HCO3- [extracellular] + S-glutathionyl-ethacrynic acid [extracellular] | several | - | SLC7A9 or SLCO1A2 or SLCO1B3 | 11076394, 11076396, 14579113
MAR01889 | glutathionyl-leukotriene C4 [cytosol] + HCO3- [cytosol] + taurocholate [extracellular] <=> glutathionyl-leukotriene C4 [extracellular] + HCO3- [extracellular] + taurocholate [cytosol] | several | - | SLC7A9 or SLCO1A2 or SLCO1B3 | 11076394, 11076396, 14579113
MAR01892 | glutathionyl-leukotriene C4 [cytosol] + HCO3- [cytosol] + taurochenodeoxycholate [extracellular] <=> glutathionyl-leukotriene C4 [extracellular] + HCO3- [extracellular] + taurochenodeoxycholate [cytosol] | several | - | SLC7A9 or SLCO1A2 or SLCO1B3 | 11076394, 11076396, 14579113
MAR01890 | HCO3- [cytosol] + S-glutathionyl-2-4-dinitrobenzene [cytosol] + taurocholate [extracellular] <=> HCO3- [extracellular] + S-glutathionyl-2-4-dinitrobenzene [extracellular] + taurocholate [cytosol] | several | - | SLC7A9 or SLCO1A2 or SLCO1B3 | 11076394, 11076396, 14579113
MAR01891 | HCO3- [cytosol] + S-glutathionyl-ethacrynic acid [cytosol] + taurocholate [extracellular] <=> HCO3- [extracellular] + S-glutathionyl-ethacrynic acid [extracellular] + taurocholate [cytosol] | several | - | SLC7A9 or SLCO1A2 or SLCO1B3 | 11076394, 11076396, 14579113
MAR01893 | HCO3- [cytosol] + S-glutathionyl-2-4-dinitrobenzene [cytosol] + taurochenodeoxycholate [extracellular] <=> HCO3- [extracellular] + S-glutathionyl-2-4-dinitrobenzene [extracellular] + taurochenodeoxycholate [cytosol] | several | - | SLC7A9 or SLCO1A2 or SLCO1B3 | 11076394, 11076396, 14579113
MAR01894 | HCO3- [cytosol] + S-glutathionyl-ethacrynic acid [cytosol] + taurochenodeoxycholate [extracellular] <=> HCO3- [extracellular] + S-glutathionyl-ethacrynic acid [extracellular] + taurochenodeoxycholate [cytosol] | several | - | SLC7A9 or SLCO1A2 or SLCO1B3 | 11076394, 11076396, 14579113
MAR01872 | ATP [cytosol] + H2O [cytosol] + taurochenodeoxycholate [cytosol] => ADP [cytosol] + H+ [cytosol] + Pi [cytosol] + taurochenodeoxycholate [extracellular] | several | - | ABCB11 or ABCC1 or ABCC3 or ABCC4 or SLC51A or SLC51B | 12663868, 17404808, 11076396
MAR01866 | 2 Na+ [extracellular] + taurochenodeoxycholate [extracellular] => 2 Na+ [cytosol] + taurochenodeoxycholate [cytosol] | several | - | SLC10A1 or SLC10A2 | 11076396, 11819755, 17404808, 6384004
MAR01870 | ATP [cytosol] + H2O [cytosol] + taurocholate [cytosol] => ADP [cytosol] + H+ [cytosol] + Pi [cytosol] + taurocholate [extracellular] | several | - | ABCB11 or ABCC3 or ABCC4 or SLC51A or SLC51B or ABCC11 | 12663868, 17404808, 11076396
MAR01865 | 2 Na+ [extracellular] + taurocholate [extracellular] => 2 Na+ [cytosol] + taurocholate [cytosol] | several | - | SLC10A1 or SLC10A2 | 11076396, 11819755, 17404808, 6384004
MAR01863 | glycocholate [extracellular] + 2 Na+ [extracellular] => glycocholate [cytosol] + 2 Na+ [cytosol] | several | - | SLC10A1 or SLC10A2 | 11076396, 11819755, 17404808, 6384004
MAR01896 | ATP [cytosol] + bilirubin-bisglucuronoside [cytosol] + H2O [cytosol] => ADP [cytosol] + bilirubin-bisglucuronoside [extracellular] + H+ [cytosol] + Pi [cytosol] | several | - | ABCC2 or ABCC1 or ABCC3 | 16983557, 16847695
MAR01867 | glycochenodeoxycholate [extracellular] + 2 Na+ [extracellular] => glycochenodeoxycholate [cytosol] + 2 Na+ [cytosol] | several | - | SLC10A1 or SLC10A2 | 11076396, 11819755, 17404808, 6384004
MAR01874 | ATP [cytosol] + glycochenodeoxycholate [cytosol] + H2O [cytosol] => ADP [cytosol] + glycochenodeoxycholate [extracellular] + H+ [cytosol] + Pi [cytosol] | several | - | ABCB11 or ABCC3 or ABCC4 or SLC51A or SLC51B | 12663868, 17404808, 11076396

Genes: STS, SLC27A5, SLC27A2, ABCC2, ABCC1, SLC10A1, SLC10A2, ABCB11, ABCC3, ABCC4, SLC51A, SLC51B, ABCC11, SLC7A9, SLCO1A2, SLCO1B3